4-aminophenol degradation in an organism or community that the file does not name
Subsystem of C_beijerinckii_13821 (DriesClose/Validation-PaRMMoSaHN), a genome-scale metabolic model of an organism or community that the file does not name. It holds 3 reactions.

- H+ + NADH + Maleylacetate -> NAD + 3-Oxoadipate in the cytosol. 3-oxoadipate:NAD+ oxidoreductase (EC 1.3.1.32), no gene assigned.
- H+ + NADPH + Maleylacetate -> NADP + 3-Oxoadipate in the cytosol. 3-oxoadipate:NADP+ oxidoreductase (EC 1.3.1.32), no gene assigned.
- H+ + NADH + 5-Methylmaleylacetate -> NAD + 2-Methyl-3-oxoadipate in the cytosol. maleylacetate reductase (EC 1.3.1.32), no gene assigned.